AGORA2 Pseudomonas putida LS46: Lipopolysaccharide biosynthesis
Organism: Pseudomonas putida LS46
30 reactions and 21 genes.
Reactions are grouped by the subsystem they have in other AGORA2 strains.

- D-Arabinose 5-phosphate + Water + Phosphoenolpyruvate <-> 3-Deoxy-D-manno-octulosonate 8-phosphate + hydrogenphosphate in the cytoplasm. 3-deoxy-D-manno-octulosonic-acid 8-phosphate synthease, reversible (EC 2.5.1.55), encoded by PPUTLS46_RS15585 or PPUTLS46_RS14565.
- Water + 3-Deoxy-D-manno-octulosonate 8-phosphate -> 3-Deoxy-D-manno-2-octulosonate + hydrogenphosphate in the cytoplasm. 3-deoxy-manno-octulosonate-8-phosphatase (EC 3.1.3.45), encoded by PPUTLS46_RS22630.
- CTP + 3-Deoxy-D-manno-2-octulosonate -> CMP-3-deoxy-D-manno-octulosonate + Diphosphate in the cytoplasm. 3-deoxy-manno-octulosonate cytidylyltransferase (EC 2.7.7.38), encoded by PPUTLS46_RS00220 or PPUTLS46_RS27130.
- CMP-3-deoxy-D-manno-octulosonate + KDO-lipid IV(A) <-> CMP + proton + KDO(2)-lipid IV(A) in the cytoplasm. 3-deoxy-D-manno-octulosonic acid transferase (EC 2.4.99.13), no gene assigned.
- Dodecanoyl-ACP (n-C12:0ACP) + KDO(2)-lipid IV(A) -> acyl carrier protein + KDO(2)-lipid IV(A) with laurate in the cytoplasm. Endotoxin Synthesis (lauroyl transferase) (EC 2.3.1.-), encoded by PPUTLS46_RS16435 or PPUTLS46_RS15175.
- KDO(2)-lipid IV(A) with laurate + Myristoyl-ACP (n-C14:0ACP) -> acyl carrier protein + KDO(2)-lipid (A) in the cytoplasm. Endotoxin Synthesis (myristoyl transferase) (EC 2.3.1.-), no gene assigned.
- ADP-L-glycero-D-manno-heptose + KDO(2)-lipid (A) -> ADP + proton + heptosyl-kdo2-lipidA in the cytoplasm. heptosyltransferase I (LPS core synthesis) (EC 2.4.1.-), encoded by PPUTLS46_RS24435.
- ADP-L-glycero-D-manno-heptose + heptosyl-kdo2-lipidA -> ADP + proton + heptosyl-heptosyl-kdo2-lipidA in the cytoplasm. heptosyltransferase II (LPS core synthesis) (EC 2.4.1.-), encoded by PPUTLS46_RS24440.
- ATP + heptosyl-heptosyl-kdo2-lipidA -> ADP + proton + phospho-heptosyl-heptosyl-kdo2-lipidA in the cytoplasm. LPS heptose kinase I (LPS core synthesis) (EC 2.7.1.166), encoded by PPUTLS46_RS24425.
- ADP-L-glycero-D-manno-heptose + phospho-heptosyl-heptosyl-kdo2-lipidA -> ADP + proton + heptosyl-phospho-heptosyl-heptosyl-kdo2-lipidA in the cytoplasm. heptosyltransferase III (LPS core synthesis) (EC 2.4.1.-), no gene assigned.
- ATP + heptosyl-phospho-heptosyl-heptosyl-kdo2-lipidA -> ADP + proton + phospho-heptosyl-phospho-heptosyl-heptosyl-kdo2-lipidA in the cytoplasm. LPS heptose kinase II (LPS core synthesis) (EC 2.7.1.167), no gene assigned.
- CMP-3-deoxy-D-manno-octulosonate + phospho-heptosyl-phospho-heptosyl-heptosyl-kdo2-lipidA -> CMP + proton + kdo-phospho-heptosyl-phospho-heptosyl-heptosyl-kdo2-lipidA in the cytoplasm. 3-deoxy-D-manno-octulosonic acid transferase III (LPS core biosynthesis) (EC 2.4.99.12), encoded by PPUTLS46_RS03395.
- dTDP-L-rhamnose + kdo-phospho-heptosyl-phospho-heptosyl-heptosyl-kdo2-lipidA -> dTDP + proton + inner core oligosaccharide lipid A (E coli) in the cytoplasm. rhamnosyltransferase I (LPS core biosynthesis) (EC 2.4.1.-), no gene assigned.
- inner core oligosaccharide lipid A (E coli) + UDPglucose -> glucosyl-inner core oligosaccharide lipid A + proton + UDP in the cytoplasm. glucosyltransferase I (LPS core synthesis) (EC 2.4.1.-), encoded by PPUTLS46_RS24430.
- glucosyl-inner core oligosaccharide lipid A + UDPglucose -> galactosyl-glucosyl-inner core oligosaccharide lipid A + proton + UDP in the cytoplasm. galactosyltransferase I (LPS core synthesis) (EC 2.4.1.-), no gene assigned.
- galactosyl-glucosyl-inner core oligosaccharide lipid A + UDPglucose -> glucosyl-galactosyl-glucosyl-inner core oligosaccharide lipid A + proton + UDP in the cytoplasm. glucosyltransferase II (LPS core synthesis) (EC 2.4.1.-), no gene assigned.
- glucosyl-galactosyl-glucosyl-inner core oligosaccharide lipid A + UDPglucose -> glucosyl-glucosyl-galactosyl-glucosyl-inner core oligosaccharide lipid A + proton + UDP in the cytoplasm. glucosyltransferase III (LPS core synthesis) (EC 2.4.1.-), no gene assigned.
- ADP-L-glycero-D-manno-heptose + glucosyl-glucosyl-galactosyl-glucosyl-inner core oligosaccharide lipid A -> ADP + core oligosaccharide lipid A + proton in the cytoplasm. heptosyltransferase IV (LPS core synthesis) (EC 2.4.1.56), no gene assigned.
- CMP-3-deoxy-D-manno-octulosonate + 2,3,23-Tetrakis(beta-hydroxymyristoyl)-D-glucosaminyl-1,6-beta-D-glucosamine 1,4-bisphosphate -> CMP + proton + KDO-lipid IV(A) in the cytoplasm. 3-deoxy-D-manno-octulosonic acid transferase (EC 2.4.99.12), no gene assigned.
- Sedoheptulose 7-phosphate <-> D-Glycero-D-manno-heptose 7-phosphate in the cytoplasm. sedoheptulose 7-phosphate isomerase (reversible) (EC 5.3.1.-), no gene assigned.
- ATP + D-Glycero-D-manno-heptose 7-phosphate -> ADP + D-Glycero-D-manno-heptose 1,7-bisphosphate + proton in the cytoplasm. D-glycero-D-manno-heptose 7-phosphate kinase (EC 2.7.1.167, 2.7.7.70), no gene assigned.
- D-Glycero-D-manno-heptose 1,7-bisphosphate + Water -> D-Glycero-D-manno-heptose 1-phosphate + hydrogenphosphate in the cytoplasm. D-glycero-D-manno-heptose 1,7-bisphosphate phosphatase (EC 3.1.3.82, 3.1.3.83), encoded by PPUTLS46_RS16455.
- ATP + D-Glycero-D-manno-heptose 1-phosphate + proton -> ADP-D-glycero-D-manno-heptose + Diphosphate in the cytoplasm. D-glycero-D-manno-hepose 1-phosphate adenyltransferase (EC 2.7.1.167, 2.7.7.70), no gene assigned.
- ADP-D-glycero-D-manno-heptose -> ADP-L-glycero-D-manno-heptose in the cytoplasm. ADP-D-glycero-D-manno-heptose epimerase (EC 5.1.3.20), no gene assigned.
- dTDP-4-dehydro-6-deoxy-L-mannose(2-) + proton + Nicotinamide adenine dinucleotide phosphate - reduced <-> dTDP-L-rhamnose + Nicotinamide adenine dinucleotide phosphate in the cytoplasm. dTDP-4-dehydrorhamnose reductase, reversible (EC 1.1.1.133), encoded by PPUTLS46_RS15485 or PPUTLS46_RS23595.
- Water + UDP-3-O-(3-hydroxytetradecanoyl)-N-acetylglucosamine -> Acetate + UDP-3-O-(3-hydroxytetradecanoyl)-D-glucosamine in the cytoplasm. UDP-3-O-acetylglucosamine deacetylase (EC 3.5.1.108), encoded by PPUTLS46_RS13490.
- (R)-3-Hydroxytetradecanoyl-[acyl-carrier protein] + UDP-3-O-(3-hydroxytetradecanoyl)-D-glucosamine -> acyl carrier protein + proton + UDP-2,3-bis(3-hydroxytetradecanoyl)glucosamine in the cytoplasm. UDP-3-O-(3-hydroxymyristoyl)glucosamine acyltransferase (EC 2.3.1.191), encoded by PPUTLS46_RS14520.
- 2,3-Bis(3-hydroxytetradecanoyl)-beta-D-glucosaminyl 1-phosphate + UDP-2,3-bis(3-hydroxytetradecanoyl)glucosamine -> proton + Lipid A Disaccharide + UDP in the cytoplasm. Lipid A disaccaride synthase (EC 2.4.1.182), encoded by PPUTLS46_RS14535 or PPUTLS46_RS02990.
- ATP + Lipid A Disaccharide -> ADP + proton + 2,3,23-Tetrakis(beta-hydroxymyristoyl)-D-glucosaminyl-1,6-beta-D-glucosamine 1,4-bisphosphate in the cytoplasm. Tetraacyldisaccharide 4kinase (EC 2.7.1.130), encoded by PPUTLS46_RS00210.
- Water + UDP-2,3-bis(3-hydroxytetradecanoyl)glucosamine -> 2 proton + 2,3-Bis(3-hydroxytetradecanoyl)-beta-D-glucosaminyl 1-phosphate + UMP in the cytoplasm. UDP-sugar hydrolase (EC 3.6.1.45), encoded by PPUTLS46_RS02875.